# Cardiolipin Biosynthesis CL(i-14:0/i-15:0/i-22:0/i-21:0) (SMP0062934, PW063893)

Organism: Homo sapiens
Category: Disease

## Reactions and transport
1. NADH + Dihydroxyacetone phosphate + Hydrogen Ion => NAD + Glycerol 3-phosphate; catalyst: Glycerol-3-phosphate dehydrogenase [NAD(+)], cytoplasmic (GPD1)
2. Isotetradecanoyl-CoA + Glycerol 3-phosphate => Coenzyme A + LPA(i-14:0/0:0); catalyst: Glycerol-3-phosphate acyltransferase 1, mitochondrial (GPAM)
3. LPA(i-14:0/0:0) + Isopentadecanoyl-CoA => Coenzyme A + PA(i-14:0/i-15:0); catalyst: 1-acyl-sn-glycerol-3-phosphate acyltransferase epsilon (AGPAT5)
4. Cytidine triphosphate + PA(i-14:0/i-15:0) => CDP-DG(i-14:0/i-15:0) + Pyrophosphate; catalyst: Phosphatidate cytidylyltransferase 2 (CDS2); EC 2.7.7.41
5. CDP-DG(i-14:0/i-15:0) + Glycerol 3-phosphate => PGP(i-14:0/i-15:0) + Cytidine monophosphate; catalyst: CDP-diacylglycerol--glycerol-3-phosphate 3-phosphatidyltransferase, mitochondrial (PGS1); EC 2.7.8.5
6. PGP(i-14:0/i-15:0) + Water => PG(i-14:0/i-15:0) + Phosphate; catalyst: Phosphatidylglycerophosphatase and protein-tyrosine phosphatase 1 (PTPMT1)
7. PG(i-14:0/i-15:0) + CDP-DG(i-22:0/i-21:0) => Cytidine monophosphate + CL(i-14:0/i-15:0/i-22:0/i-21:0); catalyst: Cardiolipin synthase (CRLS1)

## Linked pathways
Glycolysis via Dihydroxyacetone phosphate

## Proteins
Phosphatidate cytidylyltransferase 2 (CDS2, O95674); Cardiolipin synthase (CRLS1, Q9UJA2); CDP-diacylglycerol--glycerol-3-phosphate 3-phosphatidyltransferase, mitochondrial (PGS1, Q32NB8); Glycerol-3-phosphate acyltransferase 1, mitochondrial (GPAM, Q9HCL2); Glycerol-3-phosphate dehydrogenase [NAD(+)], cytoplasmic (GPD1, P21695); Phosphatidylglycerophosphatase and protein-tyrosine phosphatase 1 (PTPMT1, Q8WUK0); 1-acyl-sn-glycerol-3-phosphate acyltransferase epsilon (AGPAT5, Q9NUQ2)

## Metabolites
CDP-DG(i-14:0/i-15:0); CDP-DG(i-22:0/i-21:0); CL(i-14:0/i-15:0/i-22:0/i-21:0); Coenzyme A; Cytidine monophosphate; Cytidine triphosphate; Dihydroxyacetone phosphate; Glycerol 3-phosphate; Hydrogen Ion; Isopentadecanoyl-CoA; Isotetradecanoyl-CoA; LPA(i-14:0/0:0); NAD; NADH; PA(i-14:0/i-15:0); PG(i-14:0/i-15:0); PGP(i-14:0/i-15:0); Phosphate; Pyrophosphate; Water

## Summary
Cardiolipin (CL) is an important component of the inner mitochondrial membrane where it constitutes about 20% of the total lipid composition. It is essential for the optimal function of numerous enzymes that are involved in mitochondrial energy metabolism. (Wikipedia) Cardiolipin biosynthesis occurs mainly in the mitochondria, but there also exists an alternative synthesis route for CDP-diacylglycerol that takes place in the endoplasmic reticulum. This second route may supplement this pathway. All membrane-localized enzymes are coloured dark green in the image. First, dihydroxyacetone phosphate (or glycerone phosphate) from glycolysis is used by the cytosolic enzyme glycerol-3-phosphate dehydrogenase [NAD(+)] to synthesize sn-glycerol 3-phosphate. Second, the mitochondrial outer membrane enzyme glycerol-3-phosphate acyltransferase esterifies an acyl-group to the sn-1 position of sn-glycerol 3-phosphate to form 1-acyl-sn-glycerol 3-phosphate (lysophosphatidic acid or LPA). Third, the enzyme 1-acyl-sn-glycerol-3-phosphate acyltransferase converts LPA into phosphatidic acid (PA or 1,2-diacyl-sn-glycerol 3-phosphate) by esterifying an acyl-group to the sn-2 position of the glycerol backbone. PA is then transferred to the inner mitochondrial membrane to continue cardiolipin synthesis. Fourth, magnesium-dependent phosphatidate cytidylyltransferase catalyzes the conversion of PA into CDP-diacylglycerol. Fifth, CDP-diacylglycerol--glycerol-3-phosphate 3-phosphatidyltransferase synthesizes phosphatidylglycerophosphate (PGP). Sixth, phosphatidylglycerophosphatase and protein-tyrosine phosphatase dephosphorylates PGP to form phosphatidylglycerol (PG). Last, cardiolipin synthase catalyzes the synthesis of cardiolipin by transferring a phosphatidyl group from a second CDP-diacylglycerol to PG. It requires a divalent metal cation cofactor. Newly synthesized cardiolipins undergo remodeling, a process carried out by the enzyme tafazzin. A mutated tafazzin gene disrupts this post-synthetic remodeling and causes Barth syndrome (BTHS), an X-linked human disease (PMID: 16973164). BTHS patients seem to lack acyl specificity and consequently, many potential cardiolipin species can exist (PMID: 16226238).

## References
PMID 16678169, PMID 21173190, PMID 22409430, PMID 18238778, PMID 16460752, PMID 24549054, PMID 7772607, PMID 14702039, PMID 17974005